One subsystem of Geobacillus thermoglucosidasius genome-scale model (biosustain/p-thermo), a genome-scale metabolic model of an organism or community that the file does not name: 21 reactions and 12 genes.

1. R00945, EC 2.1.2.1
   L-2-Amino-3-hydroxypropionic acid + H2O <=> 5,10-Methylene-THF + Gly  (cytosol)
   Genes: Gthg04120

2. R01220, EC 1.5.1.5
   5,10-Methylene-THF + NADP+ <=> Reduced nicotinamide adenine dinucleotide phosphate + 5,10-Methenyltetrahydrofolate  (cytosol)
   Genes: Gthg02605

3. R01655, EC 3.5.4.9
   5,10-Methenyltetrahydrofolate + H2O <=> 10-Formyltetrahydrofolate + H+  (cytosol)
   Genes: Gthg02605

4. R00943, EC 6.3.4.3
   tRNA(Glu) + Formic acid + Tetrahydrofolate <=> 10-Formyltetrahydrofolate + ADP + Orthophosphoric acid  (cytosol)
   Genes: Gthg01475

5. R00944, EC 3.5.1.10
   10-Formyltetrahydrofolate + H2O <=> Tetrahydrofolate + Formic acid  (cytosol)
   Genes: Gthg01627

6. R00936, EC 1.5.1.3
   Nadide + Tetrahydrofolate <=> 7,8-Dihydrofolic acid + Reduced nicotinamide adenine dinucleotide + H+  (cytosol)
   Genes: Gthg01504

7. R00939, EC 1.5.1.3
   NADP+ + Tetrahydrofolate <=> 7,8-Dihydrofolic acid + Reduced nicotinamide adenine dinucleotide phosphate + H+  (cytosol)
   Genes: Gthg01504

8. R02101, EC 2.1.1.45
   Deoxyuridine 5’-phosphate + 5,10-Methylene-THF <=> Thymidylic acid + 7,8-Dihydrofolic acid  (cytosol)
   Genes: Gthg01503

9. R02235, EC 1.5.1.3
   Nadide + 7,8-Dihydrofolic acid <=> Folate + Reduced nicotinamide adenine dinucleotide + H+  (cytosol)
   Genes: Gthg01504

10. R00937, EC 1.5.1.3
   2 Nadide + Tetrahydrofolate <=> Folate + 2 Reduced nicotinamide adenine dinucleotide + 2 H+  (cytosol)
   Genes: Gthg01504

11. R00940, EC 1.5.1.3
   2 NADP+ + Tetrahydrofolate <=> Folate + 2 Reduced nicotinamide adenine dinucleotide phosphate + 2 H+  (cytosol)
   Genes: Gthg01504

12. R02236, EC 1.5.1.3
   7,8-Dihydrofolic acid + NADP+ <=> Folate + Reduced nicotinamide adenine dinucleotide phosphate + H+  (cytosol)
   Genes: Gthg01504

13. R01224, EC 1.5.1.20
   5-Methyltetrahydrofolate + NADP+ <=> 5,10-Methylene-THF + Reduced nicotinamide adenine dinucleotide phosphate + H+  (cytosol)
   Genes: Gthg00270

14. R04125, EC 2.1.2.10
   Tetrahydrofolate + S-Aminomethyldihydrolipoylprotein <=> 5,10-Methylene-THF + [H Protein]-dihydrolipoyllysine + Ammonia  (cytosol)
   Genes: Gthg02643

15. R07168, EC 1.5.1.20
   5-Methyltetrahydrofolate + Nadide <=> 5,10-Methylene-THF + Reduced nicotinamide adenine dinucleotide + H+  (cytosol)
   Genes: Gthg00270

16. R00946, EC 2.1.1.13
   5-Methyltetrahydrofolate + L-2-Amino-4-mercaptobutyric acid <=> Tetrahydrofolate + Methionine  (cytosol)
   Genes: Gthg00269 or Gthg00270

17. R04325, EC 2.1.2.2
   10-Formyltetrahydrofolate + N1-(5-Phospho-D-ribosyl)glycinamide <=> Tetrahydrofolate + N-Formyl-GAR  (cytosol)
   Genes: Gthg04356

18. R04326, EC 2.1.2.2
   5,10-Methenyltetrahydrofolate + H2O + N1-(5-Phospho-D-ribosyl)glycinamide <=> Tetrahydrofolate + N-Formyl-GAR  (cytosol)
   Genes: Gthg04356

19. R04560, EC 2.1.2.3
   10-Formyltetrahydrofolate + 1-(5’-Phosphoribosyl)-5-amino-4-imidazolecarboxamide <=> Tetrahydrofolate + 5’-Phosphoribosyl-5-formamido-4-imidazolecarboxamide  (cytosol)
   Genes: Gthg04357

20. R02301, EC 6.3.3.2
   H+ + L(-)-5-Formyl-5,6,7,8-tetrahydrofolic acid + tRNA(Glu) <=> ADP + Orthophosphoric acid + 5,10-Methenyltetrahydrofolate  (cytosol)
   Genes: Gthg02674

21. R02300, EC 2.1.2.10
   5,10-Methenyltetrahydrofolate + H2O <=> L(-)-5-Formyl-5,6,7,8-tetrahydrofolic acid  (cytosol)
   Genes: Gthg02643

Subsystem: One carbon pool by folate